# Cardiolipin Biosynthesis CL(13:0/18:0/a-21:0/i-22:0) (SMP0195535)

Organism: Homo sapiens
Category: Metabolite Pathway / Metabolic

## Description
Cardiolipin (CL) is an important component of the inner mitochondrial membrane where it constitutes about 20% of the total lipid composition. It is essential for the optimal function of numerous enzymes that are involved in mitochondrial energy metabolism (Wikipedia). Cardiolipin biosynthesis occurs mainly in the mitochondria, but there also exists an alternative synthesis route for CDP-diacylglycerol that takes place in the endoplasmic reticulum. This second route may supplement this pathway. All membrane-localized enzymes are coloured dark green in the image. First, dihydroxyacetone phosphate (or glycerone phosphate) from glycolysis is used by the cytosolic enzyme glycerol-3-phosphate dehydrogenase [NAD(+)] to synthesize sn-glycerol 3-phosphate. Second, the mitochondrial outer membrane enzyme glycerol-3-phosphate acyltransferase esterifies an acyl-group to the sn-1 position of sn-glycerol 3-phosphate to form 1-acyl-sn-glycerol 3-phosphate (lysophosphatidic acid or LPA). Third, the enzyme 1-acyl-sn-glycerol-3-phosphate acyltransferase converts LPA into phosphatidic acid (PA or 1,2-diacyl-sn-glycerol 3-phosphate) by esterifying an acyl-group to the sn-2 position of the glycerol backbone. PA is then transferred to the inner mitochondrial membrane to continue cardiolipin synthesis. Fourth, magnesium-dependent phosphatidate cytidylyltransferase catalyzes the conversion of PA into CDP-diacylglycerol. Fifth, CDP-diacylglycerol--glycerol-3-phosphate 3-phosphatidyltransferase synthesizes phosphatidylglycerophosphate (PGP). Sixth, phosphatidylglycerophosphatase and protein-tyrosine phosphatase dephosphorylates PGP to form phosphatidylglycerol (PG). Last, cardiolipin synthase catalyzes the synthesis of cardiolipin by transferring a phosphatidyl group from a second CDP-diacylglycerol to PG. It requires a divalent metal cation cofactor.

## Proteins
Glycerol-3-phosphate dehydrogenase [NAD(+)], cytoplasmic (GPD1, P21695); 1-Acyl-sn-glycerol-3-phosphate acyltransferase epsilon (AGPAT5, Q9NUQ2); Phosphatidate cytidylyltransferase 2 (CDS2, O95674); CDP-diacylglycerol--glycerol-3-phosphate 3-phosphatidyltransferase, mitochondrial (PGS1, Q32NB8); Phosphatidylglycerophosphatase and protein-tyrosine phosphatase 1 (PTPMT1, Q8WUK0); Cardiolipin synthase (CRLS1, Q9UJA2); Glycerol-3-phosphate acyltransferase

## Genes in the diagram
GPAM

## Metabolites
CDP-DG(a-21:0/i-22:0); Coenzyme A; Cytidine monophosphate; Cytidine triphosphate; Dihydroxyacetone phosphate; Glycerol 3-phosphate; Hydrogen Ion; NAD; NADH; PG(16:0/16:0); Phosphate; Pyrophosphate; Stearoyl-CoA; Tridecanoyl-CoA; Water

## Reactions among these elements
1. Dihydroxyacetone phosphate + NADH => Glycerol 3-phosphate + NAD; catalysed by Glycerol-3-phosphate dehydrogenase [NAD(+)], cytoplasmic (GPD1)

## References
PMID 16678169, PMID 21173190, PMID 22409430, PMID 18238778, PMID 24549054, PMID 7772607, PMID 14702039, PMID 17974005